One subsystem of Nitrosomonas_europaea_ATCC_19718_SEED_model (chaplenf/microBiome-v2.1), a genome-scale metabolic model of Nitrosomonas europaea ATCC 19718: 3 reactions and 1 gene.
The model file names no subsystems; reactions are grouped by the subsystem or pathway that their identifiers have in BiGG, VMH, KEGG or MetaCyc, so a group may be only a fragment of its pathway.

reaction | equation | compartment | EC | gene rule | PMID
1,4-dihydroxy-2-naphthoate octaprenyltransferase | H+ + 1-4-Dihydroxy-2-naphthoate + Farnesylfarnesylgeraniol → CO2 + PPi + 2-Demethylmenaquinol 8 | cytosol | 2.5.1.74 | - | -
S-adenosylmethione:2-demthylmenaquinole methyltransferase (menaquinone 8) | S-Adenosyl-L-methionine + 2-Demethylmenaquinol 8 → S-Adenosyl-homocysteine + H+ + Menaquinol 8 | cytosol | 2.1.1.163 | - | -
GTP 7,8-8,9-dihydrolase | H2O + GTP → Formate + H+ + 7,8-Dihydroneopterin 3'-triphosphate | cytosol | 3.5.4.16 | peg.1119 | -

Subsystem: superpathway of chorismate metabolism